Organism: Bos taurus
Category: Metabolite Pathway / Metabolic
Propagated by homology from SMP0022145

## Description
A triglyceride (TG, triacylglycerol, TAG, or triacylglyceride) is an ester derived from glycerol and three fatty acids. Triglycerides are the main constituents of body fat in humans and other animals, as well as vegetable fat. They are also present in the blood to enable the bidirectional transference of adipose fat and blood glucose from the liver, and are a major component of human skin oils. (Wikipedia) De novo biosynthesis of triglycerides is also known as the phosphatidic acid pathway, and it is mainly associated with the liver and adipose tissue. All membrane-localized enzymes are coloured dark green in the image. First, dihydroxyacetone phosphate (or glycerone phosphate) from glycolysis is used by the cytosolic enzyme glycerol-3-phosphate dehydrogenase [NAD(+)] to synthesize sn-glycerol 3-phosphate. Second, the mitochondrial outer membrane enzyme glycerol-3-phosphate acyltransferase esterifies an acyl-group to the sn-1 position of sn-glycerol 3-phosphate to form 1-acyl-sn-glycerol 3-phosphate (lysophosphatidic acid or LPA). The next three steps are localized to the endoplasmic reticulum membrane. The enzyme 1-acyl-sn-glycerol-3-phosphate acyltransferase converts LPA into phosphatidic acid (1,2-diacyl-sn-glycerol 3-phosphate) by esterifying an acyl-group to the sn-2 position of the glycerol backbone. Next, magnesium-dependent phosphatidate phosphatase catalyzes the conversion of phosphatidic acid into diacylglycerol. Last, the enzyme diacylglycerol O-acyltransferase synthesizes triacylglycerol from diacylglycerol and a fatty acyl-CoA.

## Reactions among these elements
1. Dihydroxyacetone phosphate + NADH => Glycerol 3-phosphate + NAD; enzyme: Glycerol-3-phosphate dehydrogenase [NAD(+)], cytoplasmic (GPD1)
2. Oleoyl-CoA + Glycerol 3-phosphate => Coenzyme A + LysoPA(18:1(9Z)/0:0); enzyme: Glycerol-3-phosphate acyltransferase (GNPAT), glycerol-3-phosphate acyltransferase
3. LysoPA(18:1(9Z)/0:0) + Tetradecanoyl-CoA  => Coenzyme A + PA(18:1(9Z)/14:0); enzyme: 1-Acyl-sn-glycerol-3-phosphate acyltransferase
4. PA(18:1(9Z)/14:0) + Water => DG(18:1(9Z)/14:0/0:0) + Phosphate; enzyme: Phosphatidate phosphatase
5. DG(18:1(9Z)/14:0/0:0) + α-Linolenoyl-CoA => TG(18:1(9Z)/14:0/18:3(9Z,12Z,15Z)) + Coenzyme A; enzyme: Diacylglycerol O-acyltransferase

## Proteins
Glycerol-3-phosphate dehydrogenase [NAD(+)], cytoplasmic (GPD1, Q5EA88)

## Metabolites
Coenzyme A; DG(18:1(9Z)/14:0/0:0); Dihydroxyacetone phosphate; Glycerol 3-phosphate; Hydrogen Ion; LysoPA(18:1(9Z)/0:0); NAD; NADH; Oleoyl-CoA; PA(18:1(9Z)/14:0); Phosphate; Tetradecanoyl-CoA ; TG(18:1(9Z)/14:0/18:3(9Z,12Z,15Z)); Water; α-Linolenoyl-CoA

## References
PMID 16305752, PMID 16276094, PMID 11860120, PMID 19393038, PMID 11827942, PMID 12077321

Pathway: De Novo Triacylglycerol Biosynthesis TG(18:1(9Z)/14:0/18:3(9Z,12Z,15Z)) (SMP0154986)